AGORA2 Escherichia coli KTE156: Transport, periplasmatic (part 3 of 5)
Organism: Escherichia coli KTE156
1156 reactions.

455. Dihydroxyvoriconazole Glucuronide diffusion extracellular to periplasm
   Dihydroxyvoriconazole Glucuronide [extracellular space] <-> Dihydroxyvoriconazole Glucuronide [periplasm]

456. Glucuronate transport in via proton symport Dihydroxyvoriconazole Glucuronide, periplasmatic
   Dihydroxyvoriconazole Glucuronide [periplasm] + H+ [periplasm] -> Dihydroxyvoriconazole Glucuronide [cytosol] + H+ [cytosol]

457. beta-glucuronidase reaction product export Dihydroxyvoriconazole, periplasmatic
   Dihydroxyvoriconazole [cytosol] -> Dihydroxyvoriconazole [periplasm]

458. Dihydroxyvoriconazole diffusion extracellular to periplasm
   Dihydroxyvoriconazole [extracellular space] <-> Dihydroxyvoriconazole [periplasm]

459. 2-deoxy-D-ribose diffusion extracellular to periplasm
   2-deoxy-D-ribose [extracellular space] <-> 2-deoxy-D-ribose [periplasm]

460. Deoxyribose transport via ABC system, periplasmatic
   ATP [cytosol] + 2-deoxy-D-ribose [periplasm] + H2O [cytosol] -> ADP [cytosol] + 2-deoxy-D-ribose [cytosol] + H+ [cytosol] + phosphate [cytosol]

461. Deoxyuridine diffusion extracellular to periplasm
   Deoxyuridine [extracellular space] <-> Deoxyuridine [periplasm]

462. deoxyuridine transport in via proton symport, periplasmatic
   Deoxyuridine [periplasm] + H+ [periplasm] -> Deoxyuridine [cytosol] + H+ [cytosol]

463. Dextrorphan O-Glucuronide diffusion extracellular to periplasm
   Dextrorphan O-Glucuronide [extracellular space] <-> Dextrorphan O-Glucuronide [periplasm]

464. Glucuronate transport in via proton symport Dextrorphan O-Glucuronide, periplasmatic
   Dextrorphan O-Glucuronide [periplasm] + H+ [periplasm] -> Dextrorphan O-Glucuronide [cytosol] + H+ [cytosol]

465. beta-glucuronidase reaction product export Dextrorphan, periplasmatic
   Dextrorphan [cytosol] -> Dextrorphan [periplasm]

466. Dextrorphan diffusion extracellular to periplasm
   Dextrorphan [extracellular space] <-> Dextrorphan [periplasm]

467. Efavirenz Glucuronide diffusion extracellular to periplasm
   Efavirenz Glucuronide [extracellular space] <-> Efavirenz Glucuronide [periplasm]

468. Glucuronate transport in via proton symport Efavirenz Glucuronide, periplasmatic
   Efavirenz Glucuronide [periplasm] + H+ [periplasm] -> Efavirenz Glucuronide [cytosol] + H+ [cytosol]

469. beta-glucuronidase reaction product export Efavirenz, periplasmatic
   Efavirenz [cytosol] -> Efavirenz [periplasm]

470. Efavirenz diffusion extracellular to periplasm
   Efavirenz [extracellular space] <-> Efavirenz [periplasm]

471. Eltrombopag Glucuronide (M2) diffusion extracellular to periplasm
   Eltrombopag Glucuronide (M2) [extracellular space] <-> Eltrombopag Glucuronide (M2) [periplasm]

472. Glucuronate transport in via proton symport Eltrombopag Glucuronide (M2), periplasmatic
   Eltrombopag Glucuronide (M2) [periplasm] + H+ [periplasm] -> Eltrombopag Glucuronide (M2) [cytosol] + H+ [cytosol]

473. Eltrombopag M3 (Glucuronide Conjugate) diffusion extracellular to periplasm
   Eltrombopag M3 (Glucuronide Conjugate) [extracellular space] <-> Eltrombopag M3 (Glucuronide Conjugate) [periplasm]

474. Glucuronate transport in via proton symport Eltrombopag M3 (Glucuronide Conjugate), periplasmatic
   Eltrombopag M3 (Glucuronide Conjugate) [periplasm] + H+ [periplasm] -> Eltrombopag M3 (Glucuronide Conjugate) [cytosol] + H+ [cytosol]

475. Eltrombopag M4 (Glucuronide Conjugate) diffusion extracellular to periplasm
   Eltrombopag M4 (Glucuronide Conjugate) [extracellular space] <-> Eltrombopag M4 (Glucuronide Conjugate) [periplasm]

476. Glucuronate transport in via proton symport Eltrombopag M4 (Glucuronide Conjugate), periplasmatic
   Eltrombopag M4 (Glucuronide Conjugate) [periplasm] + H+ [periplasm] -> Eltrombopag M4 (Glucuronide Conjugate) [cytosol] + H+ [cytosol]

477. beta-glucuronidase reaction product export Eltrombopag, periplasmatic
   Eltrombopag [cytosol] -> Eltrombopag [periplasm]

478. Eltrombopag diffusion extracellular to periplasm
   Eltrombopag [extracellular space] <-> Eltrombopag [periplasm]

479. 17beta-estradiol 3-glucosiduronic acid diffusion extracellular to periplasm
   17beta-estradiol 3-glucosiduronic acid [extracellular space] <-> 17beta-estradiol 3-glucosiduronic acid [periplasm]

480. Glucuronate transport in via proton symport estradiol-17-glucuronide, periplasmatic
   17beta-estradiol 3-glucosiduronic acid [periplasm] + H+ [periplasm] -> 17beta-estradiol 3-glucosiduronic acid [cytosol] + H+ [cytosol]

481. beta-glucuronidase reaction product export estradiol, periplasmatic
   Estradiol c [cytosol] -> Estradiol c [periplasm]

482. estradiol diffusion extracellular to periplasm
   Estradiol c [extracellular space] <-> Estradiol c [periplasm]

483. 16-Glucuronide-estriol diffusion extracellular to periplasm
   16-Glucuronide-estriol [extracellular space] <-> 16-Glucuronide-estriol [periplasm]

484. Glucuronate transport in via proton symport estriol-16-glucuronide, periplasmatic
   16-Glucuronide-estriol [periplasm] + H+ [periplasm] -> 16-Glucuronide-estriol [cytosol] + H+ [cytosol]

485. beta-glucuronidase reaction product export estriol, periplasmatic
   Estriol c [cytosol] -> Estriol c [periplasm]

486. estriol diffusion extracellular to periplasm
   Estriol c [extracellular space] <-> Estriol c [periplasm]

487. estrone 3-glucosiduronic acid diffusion extracellular to periplasm
   estrone 3-glucosiduronic acid [extracellular space] <-> estrone 3-glucosiduronic acid [periplasm]

488. Glucuronate transport in via proton symport Estrone-3-glucuronide, periplasmatic
   estrone 3-glucosiduronic acid [periplasm] + H+ [periplasm] -> estrone 3-glucosiduronic acid [cytosol] + H+ [cytosol]

489. estrone diffusion extracellular to periplasm
   Estrone cytosol [extracellular space] <-> Estrone cytosol [periplasm]

490. beta-glucuronidase reaction product export estrone, periplasmatic
   Estrone cytosol [cytosol] -> Estrone cytosol [periplasm]

491. etha[c] diffusion extracellular to periplasm
   Ethanolamine [extracellular space] <-> Ethanolamine [periplasm]

492. Ethanolamine transport in via proton symport, periplasmatic
   Ethanolamine [periplasm] + H+ [periplasm] -> Ethanolamine [cytosol] + H+ [cytosol]

493. ethanesulfonate diffusion extracellular to periplasm
   ethanesulfonate [extracellular space] <-> ethanesulfonate [periplasm]

494. ethanesulfonate transport via ABC system, periplasmatic
   ATP [cytosol] + ethanesulfonate [periplasm] + H2O [cytosol] -> ADP [cytosol] + ethanesulfonate [cytosol] + H+ [cytosol] + phosphate [cytosol]

495. ethanol diffusion extracellular to periplasm
   Ethanol [extracellular space] <-> Ethanol [periplasm]

496. ethanol reversible transport via proton symport, periplasmatic
   Ethanol [periplasm] + H+ [periplasm] <-> Ethanol [cytosol] + H+ [cytosol]

497. Ezetimibe Glucuronide diffusion extracellular to periplasm
   Ezetimibe Glucuronide [extracellular space] <-> Ezetimibe Glucuronide [periplasm]

498. Glucuronate transport in via proton symport Ezetimibe Glucuronide, periplasmatic
   Ezetimibe Glucuronide [periplasm] + H+ [periplasm] -> Ezetimibe Glucuronide [cytosol] + H+ [cytosol]

499. beta-glucuronidase reaction product export Ezetimibe, periplasmatic
   Ezetimibe [cytosol] -> Ezetimibe [periplasm]

500. Ezetimibe diffusion extracellular to periplasm
   Ezetimibe [extracellular space] <-> Ezetimibe [periplasm]

501. formaldehyde diffusion extracellular to periplasm
   formaldehyde [extracellular space] <-> formaldehyde [periplasm]

502. Free Diffusion, periplasmatic
   formaldehyde [periplasm] <-> formaldehyde [cytosol]

503. 5-Fluorocytosine diffusion extracellular to periplasm
   5-Fluorocytosine [extracellular space] <-> 5-Fluorocytosine [periplasm]

504. 5-fluorocytosine transport via Faciliated Diffusion, periplasmatic
   5-Fluorocytosine [periplasm] <-> 5-Fluorocytosine [cytosol]

505. Fe2+ diffusion extracellular to periplasm
   Fe2+ [extracellular space] <-> Fe2+ [periplasm]

506. iron (II) transport via ABC system, periplasmatic
   ATP [cytosol] + Fe2+ [periplasm] + H2O [cytosol] -> ADP [cytosol] + Fe2+ [cytosol] + H+ [cytosol] + phosphate [cytosol]

507. Fe3+ diffusion extracellular to periplasm
   Fe3+ [extracellular space] <-> Fe3+ [periplasm]

508. iron (III) transport via ABC system, periplasmatic, EC 3.6.3.30
   ATP [cytosol] + Fe3+ [periplasm] + H2O [cytosol] -> ADP [cytosol] + Fe3+ [cytosol] + H+ [cytosol] + phosphate [cytosol]

509. iron III transport, periplasmatic
   Fe3+ [periplasm] -> Fe3+ [cytosol]

510. Ferrichrome diffusion extracellular to periplasm
   Ferrichrome [extracellular space] <-> Ferrichrome [periplasm]

511. Ferrichrome transport via ABC module, periplasmatic, EC 3.6.3.34
   ATP [cytosol] + Ferrichrome [periplasm] + H2O [cytosol] -> ADP [cytosol] + Ferrichrome [cytosol] + H+ [cytosol] + phosphate [cytosol]

512. Folate secretion, periplasmatic
   Folate [cytosol] -> Folate [periplasm]

513. Folate diffusion extracellular to periplasm
   Folate [extracellular space] <-> Folate [periplasm]

514. Formate diffusion extracellular to periplasm
   Formate [extracellular space] <-> Formate [periplasm]

515. formate transport in via proton symport, periplasmatic
   Formate [periplasm] + H+ [periplasm] <-> Formate [cytosol] + H+ [cytosol]

516. D-Fructuronate diffusion extracellular to periplasm
   D-Fructuronate [extracellular space] <-> D-Fructuronate [periplasm]

517. D-fructuronate transport via proton symport, reversible, periplasmatic
   D-Fructuronate [periplasm] + H+ [periplasm] <-> D-Fructuronate [cytosol] + H+ [cytosol]

518. D-Fructose diffusion extracellular to periplasm
   D-Fructose [extracellular space] <-> D-Fructose [periplasm]

519. D-fructose transport via PEP:Pyr PTS, periplasmatic
   D-Fructose [periplasm] + Phosphoenolpyruvate [cytosol] -> D-Fructose 1-phosphate [cytosol] + Pyruvate [cytosol]

520. L-Fucose 1-phosphate diffusion extracellular to periplasm
   L-Fucose 1-phosphate [extracellular space] <-> L-Fucose 1-phosphate [periplasm]

521. Fucose 1-phosphate transport via phosphate antiport, periplasmatic
   L-Fucose 1-phosphate [periplasm] + 2 phosphate [cytosol] <-> L-Fucose 1-phosphate [cytosol] + 2 phosphate [periplasm]

522. Fumarate diffusion extracellular to periplasm
   Fumarate [extracellular space] <-> Fumarate [periplasm]

523. Fumarate transport via proton symport (2 H), periplasmatic
   Fumarate [periplasm] + 2 H+ [periplasm] -> Fumarate [cytosol] + 2 H+ [cytosol]

524. Fumarate transport via diffusion, periplasmatic
   Fumarate [cytosol] <-> Fumarate [periplasm]

525. fumarate irreversible transport via symport, periplasmatic
   Fumarate [periplasm] + H+ [periplasm] -> Fumarate [cytosol] + H+ [cytosol]

526. fluvstatin-glucuronide diffusion extracellular to periplasm
   fluvstatin-glucuronide [extracellular space] <-> fluvstatin-glucuronide [periplasm]

527. Glucuronate transport in via proton symport fluvstatin-glucuronide, periplasmatic
   fluvstatin-glucuronide [periplasm] + H+ [periplasm] -> fluvstatin-glucuronide [cytosol] + H+ [cytosol]

528. des-isopropyl-dihydro-fluvastatin-tetranor-glucuronide diffusion extracellular to periplasm
   des-isopropyl-dihydro-fluvastatin-tetranor-glucuronide [extracellular space] <-> des-isopropyl-dihydro-fluvastatin-tetranor-glucuronide [periplasm]

529. Glucuronate transport in via proton symport des-isopropyl-dihydro-fluvastatin-tetranor-glucuronide, periplasmatic
   des-isopropyl-dihydro-fluvastatin-tetranor-glucuronide [periplasm] + H+ [periplasm] -> des-isopropyl-dihydro-fluvastatin-tetranor-glucuronide [cytosol] + H+ [cytosol]

530. beta-glucuronidase reaction product export des-isopropyl-dihydro-fluvastatin-tetranor, periplasmatic
   des-isopropyl-dihydro-fluvastatin-tetranor [cytosol] -> des-isopropyl-dihydro-fluvastatin-tetranor [periplasm]

531. des-isopropyl-dihydro-fluvastatin-tetranor diffusion extracellular to periplasm
   des-isopropyl-dihydro-fluvastatin-tetranor [extracellular space] <-> des-isopropyl-dihydro-fluvastatin-tetranor [periplasm]

532. beta-glucuronidase reaction product export fluvastatin, periplasmatic
   fluvastatin [cytosol] -> fluvastatin [periplasm]

533. fluvastatin diffusion extracellular to periplasm
   fluvastatin [extracellular space] <-> fluvastatin [periplasm]

534. D-Glucose 6-phosphate diffusion extracellular to periplasm
   D-Glucose 6-phosphate [extracellular space] <-> D-Glucose 6-phosphate [periplasm]

535. Glucose-6-phosphate transport via phosphate antiport, periplasmatic
   D-Glucose 6-phosphate [periplasm] + 2 phosphate [cytosol] -> D-Glucose 6-phosphate [cytosol] + 2 phosphate [periplasm]

536. D-Galactonate diffusion extracellular to periplasm
   D-Galactonate [extracellular space] <-> D-Galactonate [periplasm]

537. D-galactonate transport via proton symport, reversible, periplasmatic
   D-Galactonate [periplasm] + H+ [periplasm] <-> D-Galactonate [cytosol] + H+ [cytosol]

538. D-Galactarate diffusion extracellular to periplasm
   D-Galactarate [extracellular space] <-> D-Galactarate [periplasm]

539. galactarate transport in via proton symport, periplasmatic
   D-Galactarate [periplasm] + H+ [periplasm] <-> D-Galactarate [cytosol] + H+ [cytosol]

540. galactitol diffusion extracellular to periplasm
   galactitol [extracellular space] <-> galactitol [periplasm]

541. Galactitol transport via PEP:Pyr PTS, periplasmatic
   galactitol [periplasm] + Phosphoenolpyruvate [cytosol] -> Galactitol 1-phosphate [cytosol] + Pyruvate [cytosol]

542. galacturonate transport in via proton symport, periplasmatic
   D-Galacturonate [cytosol] + H+ [cytosol] <-> D-Galacturonate [periplasm] + H+ [periplasm]

543. D-Galacturonate diffusion extracellular to periplasm
   D-Galacturonate [extracellular space] <-> D-Galacturonate [periplasm]

544. D-Galactose diffusion extracellular to periplasm
   D-Galactose [extracellular space] <-> D-Galactose [periplasm]

545. D-galactose transport via ABC system, periplasmatic, EC 3.6.3.17
   ATP [cytosol] + D-Galactose [periplasm] + H2O [cytosol] -> ADP [cytosol] + D-Galactose [cytosol] + H+ [cytosol] + phosphate [cytosol]

546. Galactose Transport (Uniport), periplasmatic
   D-Galactose [periplasm] <-> D-Galactose [cytosol]

547. D-Galactose Transport via Proton Symport, periplasmatic
   D-Galactose [periplasm] + 2 H+ [periplasm] -> D-Galactose [cytosol] + 2 H+ [cytosol]

548. D-Glucosamine diffusion extracellular to periplasm
   D-Glucosamine [extracellular space] <-> D-Glucosamine [periplasm]

549. D-glucosamine transport via PEP:Pyr PTS, periplasmatic
   D-Glucosamine [periplasm] + Phosphoenolpyruvate [cytosol] -> D-Glucosamine 6-phosphate [cytosol] + Pyruvate [cytosol]

550. gamma-butyrobetaine transport, periplasmatic
   gamma-butyrobetaine [cytosol] -> gamma-butyrobetaine [periplasm]

551. Glycocholate diffusion extracellular to periplasm
   glycocholate [extracellular space] <-> glycocholate [periplasm]

552. glucuronide-conjugate of 3-methoxy-acetaminophen diffusion extracellular to periplasm
   glucuronide-conjugate of 3-methoxy-acetaminophen [extracellular space] <-> glucuronide-conjugate of 3-methoxy-acetaminophen [periplasm]

553. Glucuronate transport in via proton symport glucuronide-conjugate of 3-methoxy-acetaminophen, periplasmatic
   glucuronide-conjugate of 3-methoxy-acetaminophen [periplasm] + H+ [periplasm] -> glucuronide-conjugate of 3-methoxy-acetaminophen [cytosol] + H+ [cytosol]

554. D-gluconate diffusion extracellular to periplasm
   D-gluconate [extracellular space] <-> D-gluconate [periplasm]

555. D-gluconate transport via proton symport, reversible, periplasmatic
   D-gluconate [periplasm] + H+ [periplasm] <-> D-gluconate [cytosol] + H+ [cytosol]

556. D-glucarate(2-) diffusion extracellular to periplasm
   D-glucarate(2-) [extracellular space] <-> D-glucarate(2-) [periplasm]

557. glucarate transport in via proton symport, periplasmatic
   D-glucarate(2-) [periplasm] + H+ [periplasm] <-> D-glucarate(2-) [cytosol] + H+ [cytosol]

558. D-glucuronate diffusion extracellular to periplasm
   D-glucuronate [extracellular space] <-> D-glucuronate [periplasm]

559. glucuronate transport in via proton symport, periplasmatic
   D-glucuronate [periplasm] + H+ [periplasm] <-> D-glucuronate [cytosol] + H+ [cytosol]

560. D-glucose diffusion extracellular to periplasm
   D-glucose [extracellular space] <-> D-glucose [periplasm]

561. D-glucose transport via ABC system, periplasmatic, EC 3.6.3.17
   ATP [cytosol] + D-glucose [periplasm] + H2O [cytosol] -> ADP [cytosol] + D-glucose [cytosol] + H+ [cytosol] + phosphate [cytosol]

562. D-glucose transport via PEP:Pyr PTS, periplasmatic
   D-glucose [periplasm] + Phosphoenolpyruvate [cytosol] -> D-Glucose 6-phosphate [cytosol] + Pyruvate [cytosol]

563. L-glutamine diffusion extracellular to periplasm
   L-glutamine [extracellular space] <-> L-glutamine [periplasm]

564. L-glutamine transport via ABC system, periplasmatic, EC 3.6.3.21
   ATP [cytosol] + L-glutamine [periplasm] + H2O [cytosol] -> ADP [cytosol] + L-glutamine [cytosol] + H+ [cytosol] + phosphate [cytosol]

565. L-glutamine reversible transport via proton symport, periplasmatic
   L-glutamine [periplasm] + H+ [periplasm] <-> L-glutamine [cytosol] + H+ [cytosol]

566. Galantamine Glucuronide diffusion extracellular to periplasm
   Galantamine Glucuronide [extracellular space] <-> Galantamine Glucuronide [periplasm]

567. Glucuronate transport in via proton symport Galantamine Glucuronide, periplasmatic
   Galantamine Glucuronide [periplasm] + H+ [periplasm] -> Galantamine Glucuronide [cytosol] + H+ [cytosol]

568. beta-glucuronidase reaction product export Galantamine, periplasmatic
   Galantamine [cytosol] -> Galantamine [periplasm]

569. Galantamine diffusion extracellular to periplasm
   Galantamine [extracellular space] <-> Galantamine [periplasm]

570. L-glutamate diffusion extracellular to periplasm
   L-glutamate [extracellular space] <-> L-glutamate [periplasm]

571. L-glutamate transport via ABC system, periplasmatic, EC 3.6.3.21
   ATP [cytosol] + L-glutamate [periplasm] + H2O [cytosol] -> ADP [cytosol] + L-glutamate [cytosol] + H+ [cytosol] + phosphate [cytosol]

572. L-glutamate transport in via proton symport, periplasmatic
   L-glutamate [periplasm] + H+ [periplasm] -> L-glutamate [cytosol] + H+ [cytosol]

573. Major Facilitator (Mfs) Tcdb:2.A.18.6.3, periplasmatic
   L-glutamate [periplasm] + Sodium [periplasm] -> L-glutamate [cytosol] + Sodium [cytosol]

574. Glycyl-L-asparagine diffusion extracellular to periplasm
   Glycyl-L-asparagine [extracellular space] <-> Glycyl-L-asparagine [periplasm]

575. Glycyl-L-asparagine transport via ABC system, periplasmatic
   ATP [cytosol] + Glycyl-L-asparagine [periplasm] + H2O [cytosol] -> ADP [cytosol] + Glycyl-L-asparagine [cytosol] + H+ [cytosol] + phosphate [cytosol]

576. Glycyl-L-aspartate diffusion extracellular to periplasm
   Glycyl-L-aspartate [extracellular space] <-> Glycyl-L-aspartate [periplasm]

577. Glycyl-L-aspartate transport via ABC system, periplasmatic
   ATP [cytosol] + Glycyl-L-aspartate [periplasm] + H2O [cytosol] -> ADP [cytosol] + Glycyl-L-aspartate [cytosol] + H+ [cytosol] + phosphate [cytosol]

578. glycine betaine diffusion extracellular to periplasm
   glycine betaine [extracellular space] <-> glycine betaine [periplasm]

579. Glycine betaine transport via ABC system, periplasmatic
   ATP [cytosol] + glycine betaine [periplasm] + H2O [cytosol] -> ADP [cytosol] + glycine betaine [cytosol] + H+ [cytosol] + phosphate [cytosol]

580. Glycine betaine transport via proton symport, reversible, periplasmatic
   glycine betaine [periplasm] + H+ [periplasm] <-> glycine betaine [cytosol] + H+ [cytosol]

581. Glycerol 3-phosphate diffusion extracellular to periplasm
   Glycerol 3-phosphate [extracellular space] <-> Glycerol 3-phosphate [periplasm]

582. sn-Glycerol 3-phosphate transport via ABC system, periplasmatic, EC 3.6.3.20
   ATP [cytosol] + Glycerol 3-phosphate [periplasm] + H2O [cytosol] -> ADP [cytosol] + Glycerol 3-phosphate [cytosol] + H+ [cytosol] + phosphate [cytosol]

583. glycerol-3-phosphate transport in via proton symport irreversible, periplasmatic
   Glycerol 3-phosphate [periplasm] + H+ [periplasm] -> Glycerol 3-phosphate [cytosol] + H+ [cytosol]

584. glycolate diffusion extracellular to periplasm
   glycolate [extracellular space] <-> glycolate [periplasm]

585. glycolate transport via proton symport, reversible, periplasmatic
   glycolate [periplasm] + H+ [periplasm] <-> glycolate [cytosol] + H+ [cytosol]

586. Gly-Cys diffusion extracellular to periplasm
   Gly-Cys [extracellular space] <-> Gly-Cys [periplasm]

587. Gly-Cys ABC transporter, periplasmatic
   ATP [cytosol] + Gly-Cys [periplasm] + H2O [cytosol] -> ADP [cytosol] + Gly-Cys [cytosol] + H+ [cytosol] + phosphate [cytosol]

588. Glycerol diffusion extracellular to periplasm
   Glycerol [extracellular space] <-> Glycerol [periplasm]

589. Glycerol Transport via Channel, periplasmatic
   Glycerol [cytosol] <-> Glycerol [periplasm]

590. Glycyl-L-glutamine diffusion extracellular to periplasm
   Glycyl-L-glutamine [extracellular space] <-> Glycyl-L-glutamine [periplasm]

591. Glycyl-L-glutamine transport via ABC system, periplasmatic
   ATP [cytosol] + Glycyl-L-glutamine [periplasm] + H2O [cytosol] -> ADP [cytosol] + Glycyl-L-glutamine [cytosol] + H+ [cytosol] + phosphate [cytosol]

592. Glycyl-L-glutamate diffusion extracellular to periplasm
   Glycyl-L-glutamate [extracellular space] <-> Glycyl-L-glutamate [periplasm]

593. Glycyl-L-glutamate transport via ABC system, periplasmatic
   ATP [cytosol] + Glycyl-L-glutamate [periplasm] + H2O [cytosol] -> ADP [cytosol] + Glycyl-L-glutamate [cytosol] + H+ [cytosol] + phosphate [cytosol]

594. Glycylleucine diffusion extracellular to periplasm
   Glycylleucine [extracellular space] <-> Glycylleucine [periplasm]

595. Transport of Glycylleucine by the Apical Pept1 Amino Acid Transporters, periplasmatic
   Glycylleucine [periplasm] + H+ [periplasm] -> Glycylleucine [cytosol] + H+ [cytosol]

596. Glycyl-L-methionine diffusion extracellular to periplasm
   Glycyl-L-methionine [extracellular space] <-> Glycyl-L-methionine [periplasm]

597. Glycyl-L-methionine transport via ABC system, periplasmatic
   ATP [cytosol] + Glycyl-L-methionine [periplasm] + H2O [cytosol] -> ADP [cytosol] + Glycyl-L-methionine [cytosol] + H+ [cytosol] + phosphate [cytosol]

598. Glycylphenylalanine diffusion extracellular to periplasm
   Glycylphenylalanine [extracellular space] <-> Glycylphenylalanine [periplasm]

599. Glycyl-L-phenylalanine transport via ABC system, periplasmatic
   ATP [cytosol] + Glycylphenylalanine [periplasm] + H2O [cytosol] -> ADP [cytosol] + Glycylphenylalanine [cytosol] + H+ [cytosol] + phosphate [cytosol]

600. Glycylproline diffusion extracellular to periplasm
   Glycylproline [extracellular space] <-> Glycylproline [periplasm]

601. Glycyl-L-proline transport via ABC system, periplasmatic
   ATP [cytosol] + Glycylproline [periplasm] + H2O [cytosol] -> ADP [cytosol] + Glycylproline [cytosol] + H+ [cytosol] + phosphate [cytosol]

602. Glycyl-L-tyrosine diffusion extracellular to periplasm
   Glycyl-L-tyrosine [extracellular space] <-> Glycyl-L-tyrosine [periplasm]

603. Glycyl-L-tyrosine transport via ABC system, periplasmatic
   ATP [cytosol] + Glycyl-L-tyrosine [periplasm] + H2O [cytosol] -> ADP [cytosol] + Glycyl-L-tyrosine [cytosol] + H+ [cytosol] + phosphate [cytosol]

604. Glycine diffusion extracellular to periplasm
   Glycine [extracellular space] <-> Glycine [periplasm]

605. Glycine Reversible Transport via Proton Symport, periplasmatic
   Glycine [periplasm] + H+ [periplasm] <-> Glycine [cytosol] + H+ [cytosol]

606. Gemfibrozil 1-O-Beta-Glucuronide diffusion extracellular to periplasm
   Gemfibrozil 1-O-Beta-Glucuronide [extracellular space] <-> Gemfibrozil 1-O-Beta-Glucuronide [periplasm]

607. Glucuronate transport in via proton symport Gemfibrozil 1-O-Beta-Glucuronide, periplasmatic
   Gemfibrozil 1-O-Beta-Glucuronide [periplasm] + H+ [periplasm] -> Gemfibrozil 1-O-Beta-Glucuronide [cytosol] + H+ [cytosol]

608. M3 Glucuronide diffusion extracellular to periplasm
   M3 Glucuronide [extracellular space] <-> M3 Glucuronide [periplasm]

609. Glucuronate transport in via proton symport M3 Glucuronide, periplasmatic
   M3 Glucuronide [periplasm] + H+ [periplasm] -> M3 Glucuronide [cytosol] + H+ [cytosol]

610. beta-glucuronidase reaction product export Gemfibrozil M3 (Benzoic Acid Metabolite), periplasmatic
   Gemfibrozil M3 (Benzoic Acid Metabolite) [cytosol] -> Gemfibrozil M3 (Benzoic Acid Metabolite) [periplasm]

611. Gemfibrozil M3 (Benzoic Acid Metabolite) diffusion extracellular to periplasm
   Gemfibrozil M3 (Benzoic Acid Metabolite) [extracellular space] <-> Gemfibrozil M3 (Benzoic Acid Metabolite) [periplasm]

612. M2 Glucuronide diffusion extracellular to periplasm
   M2 Glucuronide [extracellular space] <-> M2 Glucuronide [periplasm]

613. Glucuronate transport in via proton symport M2 Glucuronide, periplasmatic
   M2 Glucuronide [periplasm] + H+ [periplasm] -> M2 Glucuronide [cytosol] + H+ [cytosol]

614. beta-glucuronidase reaction product export Gemfibrozil M2 (Benzyl Alcohol Metabolite), periplasmatic
   Gemfibrozil M2 (Benzyl Alcohol Metabolite) [cytosol] -> Gemfibrozil M2 (Benzyl Alcohol Metabolite) [periplasm]

615. Gemfibrozil M2 (Benzyl Alcohol Metabolite) diffusion extracellular to periplasm
   Gemfibrozil M2 (Benzyl Alcohol Metabolite) [extracellular space] <-> Gemfibrozil M2 (Benzyl Alcohol Metabolite) [periplasm]

616. M1 Glucuronide diffusion extracellular to periplasm
   M1 Glucuronide [extracellular space] <-> M1 Glucuronide [periplasm]

617. Glucuronate transport in via proton symport M1 Glucuronide, periplasmatic
   M1 Glucuronide [periplasm] + H+ [periplasm] -> M1 Glucuronide [cytosol] + H+ [cytosol]

618. beta-glucuronidase reaction product export Gemfibrozil M1 (4-Ring Hydroxylated Metabolite), periplasmatic
   Gemfibrozil M1 (4-Ring Hydroxylated Metabolite) [cytosol] -> Gemfibrozil M1 (4-Ring Hydroxylated Metabolite) [periplasm]

619. Gemfibrozil M1 (4-Ring Hydroxylated Metabolite) diffusion extracellular to periplasm
   Gemfibrozil M1 (4-Ring Hydroxylated Metabolite) [extracellular space] <-> Gemfibrozil M1 (4-Ring Hydroxylated Metabolite) [periplasm]

620. beta-glucuronidase reaction product export Gemfibrozil, periplasmatic
   Gemfibrozil [cytosol] -> Gemfibrozil [periplasm]

621. Gemfibrozil diffusion extracellular to periplasm
   Gemfibrozil [extracellular space] <-> Gemfibrozil [periplasm]

622. Guanosine diffusion extracellular to periplasm
   Guanosine [extracellular space] <-> Guanosine [periplasm]

623. Guanosine Transport in via Proton Symport Reversible, periplasmatic
   Guanosine [periplasm] + H+ [periplasm] <-> Guanosine [cytosol] + H+ [cytosol]

624. glucuronide-thiomethyl-acetaminophen conjugate diffusion extracellular to periplasm
   glucuronide-thiomethyl-acetaminophen conjugate [extracellular space] <-> glucuronide-thiomethyl-acetaminophen conjugate [periplasm]

625. Glucuronate transport in via proton symport glucuronide-thiomethyl-acetaminophen conjugate, periplasmatic
   glucuronide-thiomethyl-acetaminophen conjugate [periplasm] + H+ [periplasm] -> glucuronide-thiomethyl-acetaminophen conjugate [cytosol] + H+ [cytosol]

626. Water diffusion extracellular to periplasm
   H2O [extracellular space] <-> H2O [periplasm]

627. H2O Transport via Diffusion, periplasmatic
   H2O [periplasm] <-> H2O [cytosol]

628. hydrogen transport, periplasmatic
   Hydrogen [cytosol] <-> Hydrogen [periplasm]

629. Hydrogen diffusion extracellular to periplasm
   Hydrogen [extracellular space] <-> Hydrogen [periplasm]

630. Hexadecanoate (n-C16:0) diffusion extracellular to periplasm
   Hexadecanoate (n-C16:0) [extracellular space] <-> Hexadecanoate (n-C16:0) [periplasm]

631. Hexadecanoate transport via proton symport, periplasmatic
   H+ [periplasm] + Hexadecanoate (n-C16:0) [periplasm] -> H+ [cytosol] + Hexadecanoate (n-C16:0) [cytosol]

632. hexanesulfonate diffusion extracellular to periplasm
   hexanesulfonate [extracellular space] <-> hexanesulfonate [periplasm]

633. hexanesulfonate transport via ABC system, periplasmatic
   ATP [cytosol] + H2O [cytosol] + hexanesulfonate [periplasm] -> ADP [cytosol] + H+ [cytosol] + hexanesulfonate [cytosol] + phosphate [cytosol]

634. Mercury (Hg+2) ABC transporter, periplasmatic
   ATP [cytosol] + H2O [cytosol] + Hg2+ [cytosol] -> ADP [cytosol] + H+ [cytosol] + Hg2+ [periplasm] + phosphate [cytosol]

635. Hg2+ diffusion extracellular to periplasm
   Hg2+ [extracellular space] <-> Hg2+ [periplasm]

636. L-histidine diffusion extracellular to periplasm
   L-histidine [extracellular space] <-> L-histidine [periplasm]

637. Transport of L-Histidine by Y+ Transporter, periplasmatic
   L-histidine [cytosol] <-> L-histidine [periplasm]

638. L-histidine transport via ABC system, periplasmatic, EC 3.6.3.21
   ATP [cytosol] + H2O [cytosol] + L-histidine [periplasm] -> ADP [cytosol] + H+ [cytosol] + L-histidine [cytosol] + phosphate [cytosol]

639. L histidine transport in via proton symport, periplasmatic
   H+ [periplasm] + L-histidine [periplasm] -> H+ [cytosol] + L-histidine [cytosol]

640. Hesperetin 3,7-Diglucuronide diffusion extracellular to periplasm
   Hesperetin 3,7-Diglucuronide [extracellular space] <-> Hesperetin 3,7-Diglucuronide [periplasm]

641. Glucuronate transport in via proton symport Hesperetin 3 7-Diglucuronide, periplasmatic
   H+ [periplasm] + Hesperetin 3,7-Diglucuronide [periplasm] -> H+ [cytosol] + Hesperetin 3,7-Diglucuronide [cytosol]

642. Hesperetin 3-O-Glucuronide 7-Sulfate diffusion extracellular to periplasm
   Hesperetin 3-O-Glucuronide 7-Sulfate [extracellular space] <-> Hesperetin 3-O-Glucuronide 7-Sulfate [periplasm]

643. Glucuronate transport in via proton symport Hesperetin 3-O-Glucuronide 7-Sulfate, periplasmatic
   H+ [periplasm] + Hesperetin 3-O-Glucuronide 7-Sulfate [periplasm] -> H+ [cytosol] + Hesperetin 3-O-Glucuronide 7-Sulfate [cytosol]

644. Hesperetin 3-O-Glucuronide (Aglycone Of Hesperidin) diffusion extracellular to periplasm
   Hesperetin 3-O-Glucuronide (Aglycone Of Hesperidin) [extracellular space] <-> Hesperetin 3-O-Glucuronide (Aglycone Of Hesperidin) [periplasm]

645. Glucuronate transport in via proton symport Hesperetin 3-O-Glucuronide (Aglycone Of Hesperidin), periplasmatic
   H+ [periplasm] + Hesperetin 3-O-Glucuronide (Aglycone Of Hesperidin) [periplasm] -> H+ [cytosol] + Hesperetin 3-O-Glucuronide (Aglycone Of Hesperidin) [cytosol]

646. beta-glucuronidase reaction product export Hesperetin 3-O-Glucuronide (Aglycone Of Hesperidin), periplasmatic
   Hesperetin 3-O-Glucuronide (Aglycone Of Hesperidin) [cytosol] -> Hesperetin 3-O-Glucuronide (Aglycone Of Hesperidin) [periplasm]

647. beta-glucuronidase reaction product export Hesperetin 3-O-Sulfate, periplasmatic
   Hesperetin 3-O-Sulfate [cytosol] -> Hesperetin 3-O-Sulfate [periplasm]

648. Hesperetin 3-O-Sulfate diffusion extracellular to periplasm
   Hesperetin 3-O-Sulfate [extracellular space] <-> Hesperetin 3-O-Sulfate [periplasm]

649. Hesperetin 7-O-Glucuronide 3-Sulfate diffusion extracellular to periplasm
   Hesperetin 7-O-Glucuronide 3-Sulfate [extracellular space] <-> Hesperetin 7-O-Glucuronide 3-Sulfate [periplasm]

650. Glucuronate transport in via proton symport Hesperetin 7-O-Glucuronide 3-Sulfate, periplasmatic
   H+ [periplasm] + Hesperetin 7-O-Glucuronide 3-Sulfate [periplasm] -> H+ [cytosol] + Hesperetin 7-O-Glucuronide 3-Sulfate [cytosol]

651. Hesperetin 7-O-Glucuronide (Aglycone Of Hesperidin) diffusion extracellular to periplasm
   Hesperetin 7-O-Glucuronide (Aglycone Of Hesperidin) [extracellular space] <-> Hesperetin 7-O-Glucuronide (Aglycone Of Hesperidin) [periplasm]

652. Glucuronate transport in via proton symport Hesperetin 7-O-Glucuronide (Aglycone Of Hesperidin), periplasmatic
   H+ [periplasm] + Hesperetin 7-O-Glucuronide (Aglycone Of Hesperidin) [periplasm] -> H+ [cytosol] + Hesperetin 7-O-Glucuronide (Aglycone Of Hesperidin) [cytosol]

653. beta-glucuronidase reaction product export Hesperetin 7-O-Glucuronide (Aglycone Of Hesperidin), periplasmatic
   Hesperetin 7-O-Glucuronide (Aglycone Of Hesperidin) [cytosol] -> Hesperetin 7-O-Glucuronide (Aglycone Of Hesperidin) [periplasm]

654. beta-glucuronidase reaction product export Hesperetin 7-O-Sulfate, periplasmatic
   Hesperetin 7-O-Sulfate [cytosol] -> Hesperetin 7-O-Sulfate [periplasm]

655. Hesperetin 7-O-Sulfate diffusion extracellular to periplasm
   Hesperetin 7-O-Sulfate [extracellular space] <-> Hesperetin 7-O-Sulfate [periplasm]

656. beta-glucuronidase reaction product export Hesperetin, periplasmatic
   Hesperetin [cytosol] -> Hesperetin [periplasm]

657. Hesperetin diffusion extracellular to periplasm
   Hesperetin [extracellular space] <-> Hesperetin [periplasm]

658. Hypoxanthine diffusion extracellular to periplasm
   Hypoxanthine [extracellular space] <-> Hypoxanthine [periplasm]

659. Hypoxanthine transport irreversible, periplasmatic
   Hypoxanthine [periplasm] -> Hypoxanthine [cytosol]

660. proton diffusion extracellular to periplasm
   H+ [extracellular space] <-> H+ [periplasm]

661. ibuprofen acyl glucuronide diffusion extracellular to periplasm
   ibuprofen acyl glucuronide [extracellular space] <-> ibuprofen acyl glucuronide [periplasm]

662. Glucuronate transport in via proton symport ibuprofen acyl glucuronide, periplasmatic
   H+ [periplasm] + ibuprofen acyl glucuronide [periplasm] -> H+ [cytosol] + ibuprofen acyl glucuronide [cytosol]

663. beta-glucuronidase reaction product export ibuprofen-S, periplasmatic
   ibuprofen-S [cytosol] -> ibuprofen-S [periplasm]

664. ibuprofen-S diffusion extracellular to periplasm
   ibuprofen-S [extracellular space] <-> ibuprofen-S [periplasm]

665. L-Idonate diffusion extracellular to periplasm
   L-Idonate [extracellular space] <-> L-Idonate [periplasm]

666. L-idonate transport via proton symport, reversible, periplasmatic, EC 3.6.3
   H+ [periplasm] + L-Idonate [periplasm] <-> H+ [cytosol] + L-Idonate [cytosol]

667. L-isoleucine diffusion extracellular to periplasm
   L-isoleucine [extracellular space] <-> L-isoleucine [periplasm]

668. L-isoleucine transport via ABC system, periplasmatic
   ATP [cytosol] + H2O [cytosol] + L-isoleucine [periplasm] -> ADP [cytosol] + H+ [cytosol] + L-isoleucine [cytosol] + phosphate [cytosol]

669. L-isoleucine reversible transport via proton symport, periplasmatic
   H+ [periplasm] + L-isoleucine [periplasm] <-> H+ [cytosol] + L-isoleucine [cytosol]

670. Indomethacin Glucuronide diffusion extracellular to periplasm
   Indomethacin Glucuronide [extracellular space] <-> Indomethacin Glucuronide [periplasm]

671. Glucuronate transport in via proton symport Indomethacin Glucuronide, periplasmatic
   H+ [periplasm] + Indomethacin Glucuronide [periplasm] -> H+ [cytosol] + Indomethacin Glucuronide [cytosol]

672. beta-glucuronidase reaction product export Indomethacin, periplasmatic
   Indomethacin [cytosol] -> Indomethacin [periplasm]

673. Indomethacin diffusion extracellular to periplasm
   Indomethacin [extracellular space] <-> Indomethacin [periplasm]

674. indole-3-acetate diffusion extracellular to periplasm
   indole-3-acetate [extracellular space] <-> indole-3-acetate [periplasm]

675. Indole-3-acetate transport in via proton symport reversible, periplasmatic
   H+ [periplasm] + indole-3-acetate [periplasm] <-> H+ [cytosol] + indole-3-acetate [cytosol]

676. Indole diffusion extracellular to periplasm
   Indole [extracellular space] <-> Indole [periplasm]

677. Indole transport via proton symport, reversible, periplasmatic
   H+ [periplasm] + Indole [periplasm] <-> H+ [cytosol] + Indole [cytosol]

678. Inosine diffusion extracellular to periplasm
   Inosine [extracellular space] <-> Inosine [periplasm]

679. Inosine Transport in via Proton Symport, Reversible, periplasmatic
   H+ [periplasm] + Inosine [periplasm] <-> H+ [cytosol] + Inosine [cytosol]

680. Indanyl Glucuronide M1 diffusion extracellular to periplasm
   Indanyl Glucuronide M1 [extracellular space] <-> Indanyl Glucuronide M1 [periplasm]

681. Glucuronate transport in via proton symport Indanyl Glucuronide M1, periplasmatic
   H+ [periplasm] + Indanyl Glucuronide M1 [periplasm] -> H+ [cytosol] + Indanyl Glucuronide M1 [cytosol]

682. beta-glucuronidase reaction product export Indinavir, periplasmatic
   Indinavir [cytosol] -> Indinavir [periplasm]

683. Indinavir diffusion extracellular to periplasm
   Indinavir [extracellular space] <-> Indinavir [periplasm]

684. Isethionic acid diffusion extracellular to periplasm
   Isethionic acid [extracellular space] <-> Isethionic acid [periplasm]

685. isethionate transport via ABC system, periplasmatic
   ATP [cytosol] + H2O [cytosol] + Isethionic acid [periplasm] -> ADP [cytosol] + H+ [cytosol] + Isethionic acid [cytosol] + phosphate [cytosol]

686. Isoniazid diffusion extracellular to periplasm
   Isoniazid [extracellular space] <-> Isoniazid [periplasm]

687. Isoniazid permease, periplasmatic
   Isoniazid [periplasm] <-> Isoniazid [cytosol]

688. Isosorbide 5-Mononitrate 2-Beta-D-Glucuronide diffusion extracellular to periplasm
   Isosorbide 5-Mononitrate 2-Beta-D-Glucuronide [extracellular space] <-> Isosorbide 5-Mononitrate 2-Beta-D-Glucuronide [periplasm]

689. Glucuronate transport in via proton symport Isosorbide 5-Mononitrate 2-Beta-D-Glucuronide, periplasmatic
   H+ [periplasm] + Isosorbide 5-Mononitrate 2-Beta-D-Glucuronide [periplasm] -> H+ [cytosol] + Isosorbide 5-Mononitrate 2-Beta-D-Glucuronide [cytosol]

690. beta-glucuronidase reaction product export Isosorbide 5-Mononitrate, periplasmatic
   Isosorbide 5-Mononitrate [cytosol] -> Isosorbide 5-Mononitrate [periplasm]

691. Isosorbide 5-Mononitrate  diffusion extracellular to periplasm
   Isosorbide 5-Mononitrate [extracellular space] <-> Isosorbide 5-Mononitrate [periplasm]